SRR9275234.asm1 (Gibbons-Lab/2021_microbiome_course_data): Metabolite Repair
Organism: an organism or community that the file does not name
8 reactions and 2 genes.
The model file names no subsystems; reactions are grouped by the subsystem or pathway that their identifiers have in BiGG, VMH, KEGG or MetaCyc, so a group may be only a fragment of its pathway.

- H2O + Nicotinamide adenine dinucleotide - reduced => (R)-NADHX in the cytosol. NADH hydratase, encoded by k141_862_1 (can also be spontaneous).
- Adenosine 5'-(3-{5-[(2S)-5-carbamoyl-2-hydroxy-3,4-dihydropyridin-1-yl]-5-deoxy-?-D-ribofuranosyl} dihydrogen diphosphate) <=> (R)-NADHX in the cytosol. NADHX epimerase, encoded by k141_741_10.
- H2O + Nicotinamide adenine dinucleotide - reduced => Adenosine 5'-(3-{5-[(2S)-5-carbamoyl-2-hydroxy-3,4-dihydropyridin-1-yl]-5-deoxy-?-D-ribofuranosyl} dihydrogen diphosphate) in the cytosol. NADH hydratase, encoded by k141_862_1 (can also be spontaneous).
- ADP + Adenosine 5'-(3-{5-[(2S)-5-carbamoyl-2-hydroxy-3,4-dihydropyridin-1-yl]-5-deoxy-?-D-ribofuranosyl} dihydrogen diphosphate) => AMP + H+ + Nicotinamide adenine dinucleotide - reduced + Phosphate in the cytosol. NADHX dehydratase, encoded by k141_741_10.
- H2O + Nicotinamide adenine dinucleotide phosphate - reduced => (R)-NADPHX in the cytosol. NADPH hydratase, encoded by k141_862_1 (can also be spontaneous).
- (R)-NADPHX <=> (S)-NADPHX in the cytosol. NADPHX epimerase, encoded by k141_741_10.
- ADP + (S)-NADPHX => AMP + H+ + Nicotinamide adenine dinucleotide phosphate - reduced + Phosphate in the cytosol. NADPHX dehydratase, encoded by k141_741_10.
- H2O + Nicotinamide adenine dinucleotide phosphate - reduced => (S)-NADPHX in the cytosol. NADPH hydratase, encoded by k141_862_1 (can also be spontaneous).